Phenylalanine, tyrosine and tryptophan biosynthesis in an organism or community that the file does not name
Subsystem of allOutput (diCenzo-GC/S_meliloti_pSymA_swapping), a genome-scale metabolic model of an organism or community that the file does not name. It holds 19 reactions and 20 genes.
The model file names no subsystems; reactions are grouped by the subsystem or pathway that their identifiers have in BiGG, VMH, KEGG or MetaCyc, so a group may be only a fragment of its pathway.

1. L-Aspartate:2-oxoglutarate aminotransferase (rxn01270_c0), EC 2.6.1.57, 2.6.1.78
   Oxaloacetate + Pretyrosine <-> Prephenate + L-Aspartate  (cytosol)
   Genes: Annotated_BL225C.CDS.7813 or Annotated_BL225C.CDS.9625 or Annotated_BL225C.CDS.11992

2. Prephenate hydro-lyase (decarboxylating) (rxn01000_c0), EC 4.2.1.51, 4.2.1.91
   H+ + Prephenate -> H2O + CO2 + Phenylpyruvate  (cytosol)
   Genes: Annotated_BL225C.CDS.10465

3. Prephenate:NAD+ oxidoreductase(decarboxylating) (rxn01268_c0), EC 1.3.1.12
   NAD + Prephenate -> NADH + CO2 + p-hydroxyphenylpyruvate  (cytosol)
   Genes: Annotated_BL225C.CDS.9624

4. Prephenate:NADP+ oxidoreductase(decarboxylating) (rxn01269_c0), EC 1.3.1.13
   NADP + Prephenate -> NADPH + CO2 + p-hydroxyphenylpyruvate  (cytosol)
   Genes: Annotated_BL225C.CDS.9624

5. Phosphoenolpyruvate:D-erythrose-4-phosphate (rxn01332_c0), EC 2.5.1.54, 4.1.2.15
   H2O + Phosphoenolpyruvate + D-Erythrose4-phosphate -> H+ + Phosphate + DAHP  (cytosol)
   Genes: Annotated_BL225C.CDS.8738

6. 2-Dehydro-3-deoxy-D-arabino-heptonate 7-phosphate phosphate-lyase (rxn02212_c0), EC 4.2.3.4
   DAHP -> H+ + Phosphate + 5-Dehydroquinate  (cytosol)
   Genes: Annotated_BL225C.CDS.9640

7. 3-Dehydroquinate hydro-lyase (rxn02213_c0), EC 4.2.1.10
   5-Dehydroquinate -> H2O + 3-Dehydroshikimate  (cytosol)
   Genes: Annotated_BL225C.CDS.8086

8. Shikimate:NADP+ 5-oxidoreductase (rxn01740_c0), EC 1.1.1.25, 1.1.1.282
   NADP + Shikimate <-> NADPH + H+ + 3-Dehydroshikimate  (cytosol)
   Genes: Annotated_BL225C.CDS.10245 or Annotated_BL225C.CDS.13336

9. ATP:shikimate 3-phosphotransferase (rxn01739_c0), EC 2.7.1.71
   ATP + Shikimate <-> ADP + 3-phosphoshikimate  (cytosol)
   Genes: Annotated_BL225C.CDS.9641

10. Phosphoenolpyruvate:3-phosphoshikimate (rxn02476_c0), EC 2.5.1.19
   Phosphoenolpyruvate + 3-phosphoshikimate -> H+ + Phosphate + 5-O--1-Carboxyvinyl-3-phosphoshikimate  (cytosol)
   Genes: Annotated_BL225C.CDS.10494

11. 5-O-(1-Carboxyvinyl)-3-phosphoshikimate phosphate-lyase (rxn01255_c0), EC 4.2.3.5
   5-O--1-Carboxyvinyl-3-phosphoshikimate -> H+ + Phosphate + Chorismate  (cytosol)
   Genes: Annotated_BL225C.CDS.7658

12. Chorismate pyruvatemutase (rxn01256_c0), EC 5.4.99.5
   Chorismate -> Prephenate  (cytosol)
   Genes: Annotated_BL225C.CDS.10148

13. Chorismate pyruvate-lyase (amino-accepting) (rxn00726_c0), EC 4.1.3.27
   NH3 + Chorismate -> H2O + H+ + Pyruvate + Anthranilate  (cytosol)
   Genes: Annotated_BL225C.CDS.9343 and Annotated_BL225C.CDS.9343

14. N-(5-Phospho-D-ribosyl)anthranilate:pyrophosphate (rxn00791_c0), EC 2.4.2.18
   PRPP + Anthranilate -> PPi + N-5-phosphoribosyl-anthranilate  (cytosol)
   Genes: Annotated_BL225C.CDS.8546

15. N-(5-Phospho-beta-D-ribosyl)anthranilate ketol-isomerase (rxn02508_c0), EC 5.3.1.24
   N-5-phosphoribosyl-anthranilate <-> 1-(2-carboxyphenylamino)-1-deoxyribulose 5-phosphate  (cytosol)
   Genes: Annotated_BL225C.CDS.10268

16. 1-(2-Carboxyphenylamino)-1-deoxy-D-ribulose-5-phosphate (rxn02507_c0), EC 4.1.1.48
   H+ + 1-(2-carboxyphenylamino)-1-deoxyribulose 5-phosphate -> H2O + CO2 + Indoleglycerol phosphate  (cytosol)
   Genes: Annotated_BL225C.CDS.8547

17. (1S,2R)-1-C-(indol-3-yl)glycerol 3-phosphate (rxn01682_c0), EC 4.1.2.8, 4.2.1.20
   Indoleglycerol phosphate <-> Glyceraldehyde3-phosphate + indol  (cytosol)
   Genes: Annotated_BL225C.CDS.10270 and Annotated_BL225C.CDS.10269

18. L-Serine hydro-lyase (adding indoleglycerol-phosphate) (rxn00474_c0), EC 4.2.1.122, 4.2.1.20
   L-Serine + indol -> H2O + L-Tryptophan  (cytosol)
   Genes: Annotated_BL225C.CDS.10270 and Annotated_BL225C.CDS.10269

19. Chorismate pyruvate-lyase (amino-accepting) (rxn00727_c0), EC 4.1.3.27
   L-Glutamine + Chorismate -> H+ + Pyruvate + L-Glutamate + Anthranilate  (cytosol)
   Genes: Annotated_BL225C.CDS.9343 and Annotated_BL225C.CDS.9343